Valine, leucine and isoleucine biosynthesis in Anaerolinea thermophila UNI-1
Subsystem of KBase model GCF_000199675.1, a genome-scale metabolic model of Anaerolinea thermophila UNI-1. It holds 8 reactions and 10 genes.
The model file names no subsystems; reactions are grouped by the subsystem or pathway that their identifiers have in BiGG, VMH, KEGG or MetaCyc, so a group may be only a fragment of its pathway.

reaction | equation | compartment | EC | gene rule | PMID
rxn00902_c0: acetyl-CoA:3-methyl-2-oxobutanoate C-acetyltransferase (thioester-hydrolysing, carboxymethyl-forming) | H2O + Acetyl-CoA + 3-Methyl-2-oxobutanoate -> CoA + H+ + 2-Isopropylmalate | cytosol | 2.3.3.13, 4.1.3.12 | ANT_RS04105 and ANT_RS01630 | -
rxn02789_c0: 2-Isopropylmalate hydro-lyase | 2-Isopropylmalate <-> H2O + 2-Isopropylmaleate | cytosol | 4.2.1.33 | (ANT_RS01645 and ANT_RS04115) or (ANT_RS01640 and ANT_RS04110) or (ANT_RS01640 and ANT_RS01645 and ANT_RS04110 and ANT_RS04115) | -
rxn02811_c0: 3-Isopropylmalate hydro-lyase | 3-Isopropylmalate <-> H2O + 2-Isopropylmaleate | cytosol | 4.2.1.33 | (ANT_RS01645 and ANT_RS04115) or (ANT_RS01640 and ANT_RS04110) or (ANT_RS01640 and ANT_RS01645 and ANT_RS04110 and ANT_RS04115) | -
rxn03436_c0: (S)-2-Aceto-2-hydroxybutanoate:NADP+ oxidoreductase (isomerizing) | 2-Aceto-2-hydroxybutanoate <-> (R)-3-Hydroxy-3-methyl-2-oxopentanoate | cytosol | 1.1.1.86, 5.4.99.3 | ANT_RS01625 | -
rxn03435_c0: (R)-2,3-Dihydroxy-3-methylpentanoate:NADP+ oxidoreductase (isomerizing) | NADP + 2,3-Dihydroxy-3-methylvalerate <-> NADPH + H+ + (R)-3-Hydroxy-3-methyl-2-oxopentanoate | cytosol | 1.1.1.86 | ANT_RS01625 | -
rxn03062_c0: 3-Isopropylmalate:NAD+ oxidoreductase | NAD + 3-Isopropylmalate <-> NADH + H+ + 2-isopropyl-3-oxosuccinate | cytosol | 1.1.1.85 | ANT_RS01655 and ANT_RS04120 | -
rxn03437_c0: (R)-2,3-Dihydroxy-3-methylpentanoate hydro-lyase | 2,3-Dihydroxy-3-methylvalerate -> H2O + 3MOP | cytosol | 4.2.1.9 | ANT_RS01610 | -
rxn03068_c0: (R)-2,3-Dihydroxy-3-methylbutanoate:NADP+ oxidoreductase (isomerizing) | NADP + 2,3-Dihydroxy-isovalerate <-> NADPH + H+ + 2-Oxo-3-hydroxyisovalerate | cytosol | 1.1.1.86 | ANT_RS01625 | -